One subsystem of Plasmodium vivax Sal-1_GCF_000002415.2.faa (wupeng1998/PEAR), a genome-scale metabolic model of Plasmodium vivax: 4 reactions.
The model file names no subsystems; reactions are grouped by the subsystem or pathway that their identifiers have in BiGG, VMH, KEGG or MetaCyc, so a group may be only a fragment of its pathway.

- 3-Oxododecanoyl-CoA + H+ + NADPH ⇌ (R)-3-Hydroxydodecanoyl-CoA + NADP+ in the cytosol. R  Hydroxyacyl CoANADP oxidoreductase, no gene assigned.
- (R)-3-Hydroxydodecanoyl-CoA ⇌ Trans-Dodec-2-enoyl-CoA + H2O in the cytosol. 3 hydroxyacyl Coa dehydratase   3R  3 hydroxydodecanoyl CoA, no gene assigned.
- 3-Oxotetradecanoyl-CoA + H+ + NADPH ⇌ (R)-3-hydroxytetradecanoyl-coa + NADP+ in the cytosol. 3R  3 Hydroxyacyl CoANADP oxidoreductase (EC 1.1.1.36), no gene assigned.
- (R)-3-hydroxytetradecanoyl-coa ⇌ H2O + Trans-Tetradec-2-enoyl-CoA in the cytosol. 3 hydroxyacyl Coa dehydratase   3R  3 hydroxytetradecanoyl CoA, no gene assigned.

Subsystem: PHAs Metabolism